Generic genome-scale metabolic model of Homo sapiens (saracardoso/Metabolic_Models): Galactose metabolism
Organism: Homo sapiens
21 reactions and 29 genes.

1. HMR_4130, EC 2.7.1.6
   ATP + galactose → ADP + alpha-D-galactose-1-phosphate + H+  (cytosol)
   Genes: GALK1 or GALK2

2. HMR_4131, EC 2.7.7.12
   glucose-1-phosphate + UDP-galactose ⇌ alpha-D-galactose-1-phosphate + UDP-glucose  (cytosol)
   Genes: GALT

3. HMR_8767, EC 2.7.7.12
   alpha-D-galactose-1-phosphate + H+ + UTP → PPi + UDP-galactose  (cytosol)
   Genes: GALT

4. HMR_4128, EC 5.1.3.2
   UDP-galactose ⇌ UDP-glucose  (cytosol)
   Genes: GALE
   Evidence: PMID 191453, 845161

5. HMR_4132, EC 2.7.7.12
   galactose-1-phosphate + UDP-glucose → glucose-1-phosphate + UDP-galactose  (cytosol)
   Genes: GALT
   Evidence: PMID 10993714

6. HMR_3944, EC 2.7.7.9
   glucose-1-phosphate + H+ + UTP → PPi + UDP-glucose  (cytosol)
   Genes: UGP2
   Evidence: PMID 223665, 4433565, 4436332, 6318818, 6320876, 8612650

7. HMR_4303, EC 3.2.1.10, 3.2.1.20, 3.2.1.48
   H2O + sucrose → fructose + glucose  (extracellular)
   Genes: SI or GAA or GANC or MGAM
   Evidence: PMID 12055199

8. HMR_4832, EC 3.2.1.23
   3-keto-beta-D-galactose + glucose ⇌ 3-ketolactose + H2O  (extracellular)
   Genes: LCT and GLB1L and GLB1 and TMPPE
   Evidence: PMID 3109378

9. Lactose: (Acceptor) 3-Oxidoreductase (HMR_4831), EC 1.1.99.13
   lactose + NAD+ ⇌ 3-ketolactose + H+ + NADH  (extracellular)

10. HMR_4414, EC 2.7.1.6
   ATP + galactose → ADP + galactose-1-phosphate + H+  (cytosol)
   Genes: GALK1 or GALK2 or FAM227B
   Evidence: PMID 8908517

11. HMR_4415, EC 3.2.1.23, 3.2.1.108
   H2O + lactose → galactose + glucose  (extracellular)
   Genes: LCT and GLB1L and GLB1 and TMPPE
   Evidence: PMID 6786877

12. HMR_4416, EC 3.2.1.22, 3.2.1.23
   galactosylglycerol + H2O → galactose + glycerol  (extracellular)
   Genes: GLA or GLB1 or RPL36A
   Evidence: PMID 3569296

13. HMR_7674, EC 2.4.1.22
   glucose + UDP-galactose → H+ + lactose + UDP  (Golgi apparatus)
   Genes: B4GALT1 or B4GALT2 or LALBA

14. Ketohexokinase (HMR_8761), EC 2.7.1.3
   ATP + D-tagatose → ADP + D-tagatose-6-phosphate + H+  (cytosol)
   Genes: KHK

15. HMR_4774, EC 2.7.1.11
   CDP + H+ + tagatose-1,6-bisphosphate ⇌ CTP + D-tagatose-6-phosphate  (cytosol)
   Genes: PFKP or PFKL or PFKM
   Evidence: PMID 131802, 1810251, 193556, 2987258, 6091737

16. HMR_4775, EC 2.7.1.11
   D-tagatose-6-phosphate + ITP ⇌ H+ + IDP + tagatose-1,6-bisphosphate  (cytosol)
   Genes: PFKP or PFKL or PFKM
   Evidence: PMID 131802, 1810251

17. Fructose-Bisphosphate Aldolase (HMR_8762), EC 4.1.2.13
   D-tagatose-6-phosphate ⇌ DHAP + glyceraldehyde  (cytosol)
   Genes: ALDOC or ALDOB or ALDOA or LOC112694756

18. D-Tagatose 1-Phosphate D-Glyceraldehyde-3-Phosphate-Lyase (FBA5), EC 4.1.2.13
   D-Tagatose 1-Phosphate ⇌ DHAP + glyceraldehyde  (cytosol)
   Genes: ALDOB
   Evidence: PMID 2996495, 6284103, 6298387

19. HMR_8764, EC 3.2.1.108
   H2O + lactose → galactose + glucose  (lysosome)
   Genes: LCT

20. HMR_8766, EC 1.1.1.21
   galactose + H+ + NADPH ⇌ galactitol + NADP+  (cytosol)
   Genes: AKR1B1 or AKR1B10

21. Ketohexokinase (D-Tagatose) (KHK3), EC 2.7.1.3
   ATP + D-tagatose → ADP + H+ + D-Tagatose 1-Phosphate  (cytosol)
   Genes: KHK
   Evidence: PMID 2996495, 6284103, 6298387